One subsystem of Escherichia_coli_K12_SEED_model (yw595/SEED), a genome-scale metabolic model of Escherichia coli K-12: 12 reactions and 12 genes.

- H2O + ADPribose → AMP + ribose-5-phosphate in the cytosol. ADPribose ribophosphohydrolase (EC 3.6.1.13), encoded by peg.2981.
- H2O + Nicotinamide → NH3 + Niacin in the cytosol. Nicotinamide amidohydrolase (EC 3.5.1.19, 3.5.1.4), encoded by peg.1751.
- PPi + Nicotinate ribonucleotide ⇌ H+ + PRPP + Niacin in the cytosol. Nicotinate D-ribonucleotide:pyrophosphate phosphoribosyltransferase (EC 2.4.2.11), encoded by peg.916.
- 2 H+ + PRPP + Quinolinate → CO2 + PPi + Nicotinate ribonucleotide in the cytosol. Nicotinate-nucleotide:pyrophosphate phosphoribosyltransferase (EC 2.4.2.19), encoded by peg.109.
- ATP + Nicotinate ribonucleotide ⇌ PPi + Deamido-NAD in the cytosol. ATP:nicotinamide-nucleotide adenylyltransferase (EC 2.7.7.18), encoded by peg.640.
- ATP + NH3 + Deamido-NAD → NAD + PPi + AMP in the cytosol. Deamino-NAD+:ammonia ligase (AMP-forming) (EC 6.3.1.5, 6.3.5.1), encoded by peg.1723.
- O2 + L-Aspartate → H2O2 + H+ + Iminoaspartate in the cytosol. L-aspartate oxidase (EC 1.4.3.16), encoded by peg.2545.
- Glycerone-phosphate + Iminoaspartate → 2 H2O + Phosphate + H+ + Quinolinate in the cytosol. quinolinate synthase (EC 2.5.1.72), encoded by peg.736.
- ATP + NAD ⇌ NADP + ADP in the cytosol. ATP:NAD+ 2'-phosphotransferase (EC 2.7.1.23), encoded by peg.2581.
- ATP + Nicotinamide ribonucleotide ⇌ NAD + PPi in the cytosol. ATP:nicotinamide-nucleotide adenylyltransferase (EC 2.7.7.18), encoded by (peg.4298) or (peg.640).
- ATP + N-Ribosylnicotinamide ⇌ ADP + Nicotinamide ribonucleotide in the cytosol. ATP:N-ribosylnicotinamide 5'-phosphotransferase (EC 2.7.1.22), encoded by peg.4298.
- H2O + Nicotinamide ribonucleotide → Phosphate + H+ + N-Ribosylnicotinamide in the cytosol. Nicotinamide ribonucleotide phosphohydrolase (EC 3.1.3.5), encoded by (peg.3965) or (peg.476).

Subsystem: NAD and NADP cofactor biosynthesis global